One subsystem of Lactobacillus plantarum strain Nizo1840 (Tjmoutinho/Lactobacillus), a genome-scale metabolic model of Lactiplantibacillus plantarum: 17 reactions and 4 genes.
The model file names no subsystems; reactions are grouped by the subsystem or pathway that their identifiers have in BiGG, VMH, KEGG or MetaCyc, so a group may be only a fragment of its pathway.

1. L-Glutamate:tRNA(Glu) ligase (AMP-forming), EC 6.1.1.17, 6.1.1.24
   ATP + L-Glutamate + tRNA-Glu → PPi + AMP + H+ + L-Glutamyl-tRNA-Glu  (cytosol)
   Genes: 1590_._230_._peg_._268

2. precorrin-8X methylmutase, EC 5.4.1.2, 5.4.99.60
   2 H+ + Cobalt-precorrin 8 ⇌ Cobyrinate  (cytosol)
   Genes: 1590_._230_._peg_._1607

3. Precorrin 8X 11,12-methylmutase, EC 5.4.1.2, 5.4.99.61
   3 H+ + Precorrin 8 ⇌ Hydrogenobyrinate  (cytosol)
   Genes: 1590_._230_._peg_._1607

4. protoheme ferro-lyase (protoporphyrin-forming), EC 4.99.1.1
   Protoporphyrin + Fe2+ ⇌ Heme + 2 H+  (cytosol)
   Genes: 1590_._230_._peg_._2263

5. ATP:cobinamide Cobeta-adenosyltransferase, EC 2.5.1.17
   ATP + H+ + Cobinamide → Triphosphate + Adenosyl cobinamide  (cytosol)

6. Adenosyl cobinamide kinase, EC 2.7.1.156
   ATP + Adenosyl cobinamide ⇌ ADP + H+ + Adenosyl cobinamide phosphate  (cytosol)
   Genes: 1590_._230_._peg_._2403

7. rxn04413, EC 2.7.1.156
   GTP + Adenosyl cobinamide ⇌ GDP + H+ + Adenosyl cobinamide phosphate  (cytosol)
   Genes: 1590_._230_._peg_._2403

8. Adenosyl cobinamide phosphate guanyltransferase, EC 2.7.7.62
   GTP + Adenosyl cobinamide phosphate → PPi + H+ + Adenosylcobinamide-GDP  (cytosol)

9. Adenosylcobalamin 5'-phosphate synthase, EC 2.7.8.26
   alpha-Ribazole + Adenosylcobinamide-GDP → H+ + GMP + Calomide  (cytosol)

10. Protoporphyrinogen-IX:oxygen oxidoreductase, EC 1.3.3.4
   6 H2O + 2 Protoporphyrin → 3 O2 + 2 ProtoporphyrinogenIX  (cytosol)

11. Coproporphyrinogen:oxygen oxidoreductase(decarboxylating), EC 1.3.3.3
   2 H2O + 2 CO2 + ProtoporphyrinogenIX → O2 + 2 H+ + CoproporphyrinogenIII  (cytosol)

12. Uroporphyrinogen-III carboxy-lyase, EC 4.1.1.37
   4 CO2 + CoproporphyrinogenIII → 4 H+ + UroporphyrinogenIII  (cytosol)

13. S-Adenosyl-L-methionine:uroporphyrin-III C-methyltransferase, EC 2.1.1.107
   2 S-Adenosyl-L-methionine + UroporphyrinogenIII → 2 S-Adenosyl-homocysteine + H+ + Precorrin 2  (cytosol)

14. S-Adenosyl-L-methionine:uroporphyrin-III C-methyltransferase, EC 1.3.1.76
   NAD + Precorrin 2 → NADH + 2 H+ + Sirohydrochlorin  (cytosol)

15. S-Adenosyl-L-methionine:uroporphyrin-III C-methyltransferase, EC 4.99.1.4
   Sirohydrochlorin + Fe2+ → 2 H+ + Siroheme  (cytosol)

16. Nicotinate-nucleotide:dimethylbenzimidazole phospho-D-ribosyltransferase, EC 2.4.2.21
   Nicotinate ribonucleotide + Dimethylbenzimidazole → H+ + Niacin + alpha-Ribazole 5'-phosphate  (cytosol)

17. alpha-ribazole 5-phosphate phosphatase, EC 3.1.3.73
   H2O + alpha-Ribazole 5'-phosphate → Phosphate + alpha-Ribazole  (cytosol)

Genes: 1590_._230_._peg_._268, 1590_._230_._peg_._2403, 1590_._230_._peg_._1607, 1590_._230_._peg_._2263

Subsystem: Porphyrin and chlorophyll metabolism